One subsystem of ecModel_batch (SysBioChalmers/EnzymeConstrained_humanModels), a genome-scale metabolic model of Homo sapiens: 82 reactions and 22 genes.

- ATP + deoxyribose → 2-deoxy-D-ribose-5-phosphate + ADP + H+ in the cytosol. HMR_8074 (EC 2.7.1.15), encoded by BABAM2.
- 2-deoxy-D-ribose-5-phosphate [cytosol] + 0.0034014 prot_Q9Y315 [extracellular] → acetaldehyde [cytosol] + GAP [cytosol]. (No1), encoded by DERA.
- acetaldehyde [cytosol] + GAP [cytosol] + 0.0034014 prot_Q9Y315 [extracellular] → 2-deoxy-D-ribose-5-phosphate [cytosol]. (reversible) (No1), encoded by DERA.
- 2-deoxy-D-ribose-5-phosphate → pmet_HMR_4710_REV in the cytosol. (reversible) (arm), encoded by PGM2 or ST20.
- 1.6751e-07 prot_Q96G03 [extracellular] + pmet_HMR_4710_REV [cytosol] → 2-deoxy-D-ribose-1-phosphate [cytosol]. (reversible) (No1), encoded by PGM2.
- 2-deoxy-D-ribose-1-phosphate → pmet_HMR_4710 in the cytosol. (arm), encoded by PGM2 or ST20.
- 1.6751e-07 prot_Q96G03 [extracellular] + pmet_HMR_4710 [cytosol] → 2-deoxy-D-ribose-5-phosphate [cytosol]. (No1), encoded by PGM2.
- pmet_HMR_4710 [cytosol] + 1.6751e-07 prot_Q9HBF5 [extracellular] → 2-deoxy-D-ribose-5-phosphate [cytosol]. (No2), encoded by ST20.
- 1.6751e-07 prot_Q9HBF5 [extracellular] + pmet_HMR_4710_REV [cytosol] → 2-deoxy-D-ribose-1-phosphate [cytosol]. (reversible) (No2), encoded by ST20.
- GAP [cytosol] + sedoheptulose-7-phosphate [cytosol] + 1.443e-05 prot_P37837 [extracellular] → erythrose-4-phosphate [cytosol] + fructose-6-phosphate [cytosol]. (No1), encoded by TALDO1.
- D-xylulose-5-phosphate [cytosol] + erythrose-4-phosphate [cytosol] + 1.1933e-05 prot_P29401 [extracellular] → fructose-6-phosphate [cytosol] + GAP [cytosol]. (No1), encoded by TKT.
- fructose-6-phosphate [cytosol] + GAP [cytosol] + 1.1933e-05 prot_P29401 [extracellular] → D-xylulose-5-phosphate [cytosol] + erythrose-4-phosphate [cytosol]. (reversible) (No1), encoded by TKT.
- D-xylulose-5-phosphate [cytosol] + 3.9124e-08 prot_Q96AT9 [extracellular] → ribulose-5-phosphate [cytosol]. (No1), encoded by RPE.
- 2 ribulose-5-phosphate [cytosol] + 3.9124e-08 prot_Q96AT9 [extracellular] → 2 D-xylulose-5-phosphate [cytosol]. Ribulose 5-Phosphate 3-Epimerase (No1), encoded by RPE.
- D-xylulose-5-phosphate [cytosol] + ribose-5-phosphate [cytosol] + 1.1933e-05 prot_P29401 [extracellular] → GAP [cytosol] + sedoheptulose-7-phosphate [cytosol]. (No1), encoded by TKT.
- GAP [cytosol] + sedoheptulose-7-phosphate [cytosol] + 1.1933e-05 prot_P29401 [extracellular] → D-xylulose-5-phosphate [cytosol] + ribose-5-phosphate [cytosol]. (reversible) (No1), encoded by TKT.
- 2 D-xylulose-5-phosphate [cytosol] + 3.9124e-08 prot_Q96AT9 [extracellular] → 2 ribulose-5-phosphate [cytosol]. Ribulose 5-Phosphate 3-Epimerase (reversible) (No1), encoded by RPE.
- ribulose-5-phosphate [cytosol] + 8.0749e-08 prot_P49247 [extracellular] → ribose-5-phosphate [cytosol]. (reversible) (No1), encoded by RPIA.
- ADP + H+ + ribose-5-phosphate → ATP + ribose in the cytosol. HMR_4350 (EC 2.7.1.15), encoded by BABAM2.
- ATP + ribose → ADP + H+ + ribose-5-phosphate in the cytosol. (reversible) (EC 2.7.1.15), encoded by BABAM2.
- ATP + ribose-5-phosphate → pmet_HMR_4052 in the cytosol. (arm), encoded by PRPS2 or PRPS1.
- pmet_HMR_4052 [cytosol] + 0.00042088 prot_P11908 [extracellular] → AMP [cytosol] + H+ [cytosol] + PRPP [cytosol]. (No1), encoded by PRPS2.
- pmet_HMR_4052 [cytosol] + 0.00042088 prot_P60891 [extracellular] → AMP [cytosol] + H+ [cytosol] + PRPP [cytosol]. (No2), encoded by PRPS1.
- ribose-5-phosphate [cytosol] + 8.0749e-08 prot_P49247 [extracellular] → ribulose-5-phosphate [cytosol]. (No1), encoded by RPIA.
- ribulose-5-phosphate [cytosol] + 3.9124e-08 prot_Q96AT9 [extracellular] → D-xylulose-5-phosphate [cytosol]. (reversible) (No1), encoded by RPE.
- ribose-5-phosphate → pmet_HMR_4354_REV in the cytosol. (reversible) (arm), encoded by PGM1 or PGM2.
- 1.6751e-07 prot_P36871 [extracellular] + pmet_HMR_4354_REV [cytosol] → ribose-1-phosphate [cytosol]. (reversible) (No1), encoded by PGM1.
- ribose-1-phosphate → pmet_HMR_4354 in the cytosol. (arm), encoded by PGM1 or PGM2.
- 1.6751e-07 prot_P36871 [extracellular] + pmet_HMR_4354 [cytosol] → ribose-5-phosphate [cytosol]. (No1), encoded by PGM1.
- 1.6751e-07 prot_Q96G03 [extracellular] + pmet_HMR_4354 [cytosol] → ribose-5-phosphate [cytosol]. (No2), encoded by PGM2.
- 1.6751e-07 prot_Q96G03 [extracellular] + pmet_HMR_4354_REV [cytosol] → ribose-1-phosphate [cytosol]. (reversible) (No2), encoded by PGM2.
- H+ + NADH + ribose → pmet_HMR_4841 in the cytosol. (arm), encoded by ALDH3B1 or ALDH1A3.
- 5.2411e-06 prot_P43353 [extracellular] + pmet_HMR_4841 [cytosol] → NAD+ [cytosol] + ribitol [cytosol]. (No1), encoded by ALDH3B1.
- NAD+ + ribitol → pmet_HMR_4841_REV in the cytosol. (reversible) (arm), encoded by ALDH3B1 or ALDH1A3.
- 6.132e-06 prot_P43353 [extracellular] + pmet_HMR_4841_REV [cytosol] → H+ [cytosol] + NADH [cytosol] + ribose [cytosol]. (reversible) (No1), encoded by ALDH3B1.
- 6.132e-06 prot_P47895 [extracellular] + pmet_HMR_4841_REV [cytosol] → H+ [cytosol] + NADH [cytosol] + ribose [cytosol]. (reversible) (No2), encoded by ALDH1A3.
- 5.2411e-06 prot_P47895 [extracellular] + pmet_HMR_4841 [cytosol] → NAD+ [cytosol] + ribitol [cytosol]. (No2), encoded by ALDH1A3.
- ATP + sedoheptulose-7-phosphate → pmet_HMR_4567_REV in the cytosol. (reversible) (arm), encoded by PFKP or PFKL or PFKM.
- 7.7809e-07 prot_Q01813 [extracellular] + pmet_HMR_4567_REV [cytosol] → ADP [cytosol] + H+ [cytosol] + sedoheptulose-1,7-bisphosphate [cytosol]. (reversible) (No1), encoded by PFKP.
- ADP + H+ + sedoheptulose-1,7-bisphosphate → pmet_HMR_4567 in the cytosol. (arm), encoded by PFKP or PFKL or PFKM.
- 7.7809e-07 prot_Q01813 [extracellular] + pmet_HMR_4567 [cytosol] → ATP [cytosol] + sedoheptulose-7-phosphate [cytosol]. (No1), encoded by PFKP.
- sedoheptulose-7-phosphate + UTP → pmet_HMR_4568_REV in the cytosol. (reversible) (arm), encoded by PFKP or PFKL or PFKM.
- 7.7809e-07 prot_Q01813 [extracellular] + pmet_HMR_4568_REV [cytosol] → H+ [cytosol] + sedoheptulose-1,7-bisphosphate [cytosol] + UDP [cytosol]. (reversible) (No1), encoded by PFKP.
- H+ + sedoheptulose-1,7-bisphosphate + UDP → pmet_HMR_4568 in the cytosol. (arm), encoded by PFKP or PFKL or PFKM.
- 7.7809e-07 prot_Q01813 [extracellular] + pmet_HMR_4568 [cytosol] → sedoheptulose-7-phosphate [cytosol] + UTP [cytosol]. (No1), encoded by PFKP.
- 7.7809e-07 prot_P17858 [extracellular] + pmet_HMR_4568 [cytosol] → sedoheptulose-7-phosphate [cytosol] + UTP [cytosol]. (No2), encoded by PFKL.
- 7.7809e-07 prot_P08237 [extracellular] + pmet_HMR_4568 [cytosol] → sedoheptulose-7-phosphate [cytosol] + UTP [cytosol]. (No3), encoded by PFKM.
- 7.7809e-07 prot_P17858 [extracellular] + pmet_HMR_4568_REV [cytosol] → H+ [cytosol] + sedoheptulose-1,7-bisphosphate [cytosol] + UDP [cytosol]. (reversible) (No2), encoded by PFKL.
- 7.7809e-07 prot_P08237 [extracellular] + pmet_HMR_4568_REV [cytosol] → H+ [cytosol] + sedoheptulose-1,7-bisphosphate [cytosol] + UDP [cytosol]. (reversible) (No3), encoded by PFKM.
- 7.7809e-07 prot_P17858 [extracellular] + pmet_HMR_4567 [cytosol] → ATP [cytosol] + sedoheptulose-7-phosphate [cytosol]. (No2), encoded by PFKL.
- 7.7809e-07 prot_P08237 [extracellular] + pmet_HMR_4567 [cytosol] → ATP [cytosol] + sedoheptulose-7-phosphate [cytosol]. (No3), encoded by PFKM.
- 7.7809e-07 prot_P17858 [extracellular] + pmet_HMR_4567_REV [cytosol] → ADP [cytosol] + H+ [cytosol] + sedoheptulose-1,7-bisphosphate [cytosol]. (reversible) (No2), encoded by PFKL.
- 7.7809e-07 prot_P08237 [extracellular] + pmet_HMR_4567_REV [cytosol] → ADP [cytosol] + H+ [cytosol] + sedoheptulose-1,7-bisphosphate [cytosol]. (reversible) (No3), encoded by PFKM.
- erythrose-4-phosphate [cytosol] + fructose-6-phosphate [cytosol] + 1.443e-05 prot_P37837 [extracellular] → GAP [cytosol] + sedoheptulose-7-phosphate [cytosol]. (reversible) (No1), encoded by TALDO1.
- glucose-6-phosphate [endoplasmic reticulum] + NADP+ [endoplasmic reticulum] + 1.1067e-06 prot_P11413 [extracellular] → glucono-1,5-lactone-6-phosphate [endoplasmic reticulum] + H+ [endoplasmic reticulum] + NADPH [endoplasmic reticulum]. (No1), encoded by G6PD.
- glucono-1,5-lactone-6-phosphate + H2O → pmet_HMR_4623 in the endoplasmic reticulum. (arm), encoded by H6PD or PGLS.
- pmet_HMR_4623 [endoplasmic reticulum] + 1.8181e-07 prot_O95479 [extracellular] → 6-phospho-D-gluconate [endoplasmic reticulum] + H+ [endoplasmic reticulum]. (No1), encoded by H6PD.
- 6-phospho-D-gluconate [endoplasmic reticulum] + NADP+ [endoplasmic reticulum] + 3.8052e-06 prot_P52209 [extracellular] → CO2 [endoplasmic reticulum] + NADPH [endoplasmic reticulum] + ribulose-5-phosphate [endoplasmic reticulum]. (No1), encoded by PGD.
- ribulose-5-phosphate [endoplasmic reticulum] + 8.0749e-08 prot_P49247 [extracellular] → ribose-5-phosphate [endoplasmic reticulum]. (reversible) (No1), encoded by RPIA.
- ribose-5-phosphate [endoplasmic reticulum] + 8.0749e-08 prot_P49247 [extracellular] → ribulose-5-phosphate [endoplasmic reticulum]. (No1), encoded by RPIA.
- pmet_HMR_4623 [endoplasmic reticulum] + 1.8181e-07 prot_O95336 [extracellular] → 6-phospho-D-gluconate [endoplasmic reticulum] + H+ [endoplasmic reticulum]. (No2), encoded by PGLS.
- glucono-1,5-lactone-6-phosphate + H+ + NADH → pmet_HMR_8653 in the endoplasmic reticulum. (arm), encoded by H6PD or PGLS.
- 1.8181e-07 prot_O95479 [extracellular] + pmet_HMR_8653 [endoplasmic reticulum] → glucose-6-phosphate [endoplasmic reticulum] + NAD+ [endoplasmic reticulum]. (No1), encoded by H6PD.
- glucose-6-phosphate + NAD+ → pmet_HMR_8653_REV in the endoplasmic reticulum. (reversible) (arm), encoded by H6PD or PGLS.
- 5.3316e-10 prot_O95479 [extracellular] + pmet_HMR_8653_REV [endoplasmic reticulum] → glucono-1,5-lactone-6-phosphate [endoplasmic reticulum] + H+ [endoplasmic reticulum] + NADH [endoplasmic reticulum]. (reversible) (No1), encoded by H6PD.
- 1.8181e-07 prot_O95336 [extracellular] + pmet_HMR_8653_REV [endoplasmic reticulum] → glucono-1,5-lactone-6-phosphate [endoplasmic reticulum] + H+ [endoplasmic reticulum] + NADH [endoplasmic reticulum]. (reversible) (No2), encoded by PGLS.
- 1.8181e-07 prot_O95336 [extracellular] + pmet_HMR_8653 [endoplasmic reticulum] → glucose-6-phosphate [endoplasmic reticulum] + NAD+ [endoplasmic reticulum]. (No2), encoded by PGLS.
- glucono-1,5-lactone-6-phosphate [cytosol] + H+ [cytosol] + NADPH [cytosol] + 4.8648e-07 prot_P11413 [extracellular] → glucose-6-phosphate [cytosol] + NADP+ [cytosol]. (No1), encoded by G6PD.
- 3 glucose-6-phosphate [cytosol] + 3 NADP+ [cytosol] + 3.3201e-06 prot_P11413 [extracellular] → 3 glucono-1,5-lactone-6-phosphate [cytosol] + 3 H+ [cytosol] + 3 NADPH [cytosol]. Glucose 6-Phosphate Dehydrogenase (No1), encoded by G6PD.
- glucono-1,5-lactone-6-phosphate + H2O → pmet_HMR_4625 in the cytosol. (arm), encoded by H6PD or PGLS.
- 1.8181e-07 prot_O95479 [extracellular] + pmet_HMR_4625 [cytosol] → 6-phospho-D-gluconate [cytosol] + H+ [cytosol]. (No1), encoded by H6PD.
- 6-phospho-D-gluconate [cytosol] + NADP+ [cytosol] + 3.8052e-06 prot_P52209 [extracellular] → CO2 [cytosol] + NADPH [cytosol] + ribulose-5-phosphate [cytosol]. (No1), encoded by PGD.
- 6-phospho-D-gluconate + ADP + H+ → pmet_HMR_4476 in the cytosol. (arm), encoded by SAT1 or SAT2.
- pmet_HMR_4476 [cytosol] + 4.9383e-06 prot_P21673 [extracellular] → ATP [cytosol] + D-gluconic acid [cytosol]. (No1), encoded by SAT1.
- ATP + D-gluconic acid → pmet_HMR_4476_REV in the cytosol. (reversible) (arm), encoded by SAT1 or SAT2.
- 4.9383e-06 prot_P21673 [extracellular] + pmet_HMR_4476_REV [cytosol] → 6-phospho-D-gluconate [cytosol] + ADP [cytosol] + H+ [cytosol]. (reversible) (No1), encoded by SAT1.
- 3 6-phospho-D-gluconate [cytosol] + 3 NADP+ [cytosol] + 1.1416e-05 prot_P52209 [extracellular] → 3 CO2 [cytosol] + 3 NADPH [cytosol] + 3 ribulose-5-phosphate [cytosol]. Phosphogluconate Dehydrogenase (No1), encoded by PGD.
- 4.9383e-06 prot_Q96F10 [extracellular] + pmet_HMR_4476_REV [cytosol] → 6-phospho-D-gluconate [cytosol] + ADP [cytosol] + H+ [cytosol]. (reversible) (No2), encoded by SAT2.
- pmet_HMR_4476 [cytosol] + 4.9383e-06 prot_Q96F10 [extracellular] → ATP [cytosol] + D-gluconic acid [cytosol]. (No2), encoded by SAT2.
- 1.8181e-07 prot_O95336 [extracellular] + pmet_HMR_4625 [cytosol] → 6-phospho-D-gluconate [cytosol] + H+ [cytosol]. (No2), encoded by PGLS.
- 3 glucono-1,5-lactone-6-phosphate [cytosol] + 3 H2O [cytosol] + 1.8181e-07 prot_O95336 [extracellular] → 3 6-phospho-D-gluconate [cytosol] + 3 H+ [cytosol]. 6-Phosphogluconolactonase (No1), encoded by PGLS.
- glucose-6-phosphate [cytosol] + NADP+ [cytosol] + 1.1067e-06 prot_P11413 [extracellular] → glucono-1,5-lactone-6-phosphate [cytosol] + H+ [cytosol] + NADPH [cytosol]. (reversible) (No1), encoded by G6PD.

Subsystem: Pentose phosphate pathway